1283.980 (emmamglass/PATHGENN): Exchange and demand reactions
Organism: Staphylococcus haemolyticus
48 reactions.

Boundary reactions, extracellular, both ways: Nicotinamide; L-Valine; Riboflavin; Co2+; Ca2+; Na+; L-Methionine; L-Isoleucine; K+; Pyridoxol; L-Tryptophan; HYXN; L-Leucine; L-Arginine; Mn2+; Phosphate; Cytosine; PAN; L-Histidine; L-Proline; Mg; Fe2+; L-Tyrosine; L-Glutamate; Folate; Cl-; BIOT; L-Lysine; L-Alanine; L-Asparagine; L-Aspartate; L-Cysteine; L-Glutamine; Glycine; L-Phenylalanine; L-Serine; L-Threonine; D-Glucose.
Boundary reactions, cytosol, both ways: O2; CoM; HTP; CoM-S-S-CoB; Nitrate; H2O2; Orotate; N2; 2-Oxobutyrate.
Boundary reactions, cytosol, leaves the system: Biomass.